Pathway: Pentose and glucuronate interconversions - Leishmania sp. Ghana 2012 LV757
KEGG pathway leis00040
Organism: Leishmania sp. Ghana 2012 LV757 (Eukaryotes > Protists > Euglenozoa > Kinetoplasts)
Projected from a reference pathway through KEGG orthologs, so not all of it need apply to this organism.
Class: Metabolism > Carbohydrate metabolism

[Reactions]
D-Xylulose <=> D-Xylulose 5-phosphate. ATP + D-Xylulose <=> ADP + D-Xylulose 5-phosphate (R01639, EC 2.7.1.17). Catalysed by xylulokinase: GH5_00032 (94175692).
D-Glucose 1-phosphate => UDP-glucose. UTP + D-Glucose 1-phosphate <=> Diphosphate + UDP-glucose (R00289, EC 2.7.7.64, 2.7.7.9). Catalysed by UTP--glucose-1-phosphate uridylyltransferase: GH5_07115 (94182379); UDP-sugar pyrophosphorylase: GH5_06833 (94182114).
D-Glucuronate 1-phosphate <=> UDP-glucuronate. UTP + D-Glucuronate 1-phosphate <=> Diphosphate + UDP-glucuronate (R01381, EC 2.7.7.64). Catalysed by UDP-sugar pyrophosphorylase: GH5_06833.
D-Ribulose 5-phosphate <=> D-Xylulose 5-phosphate (R01529, EC 5.1.3.1). Catalysed by ribulose-phosphate 3-epimerase: GH5_01159 (94176772), GH5_02364 (94177881).
D-Ribulose <=> D-Ribulose 5-phosphate. ATP + D-Ribulose <=> ADP + D-Ribulose 5-phosphate (R01526, EC 2.7.1.16). Catalysed by L-ribulokinase: GH5_00008 (94175669).
L-Ribulose <=> L-Ribulose 5-phosphate. ATP + L-Ribulose <=> ADP + L-Ribulose 5-phosphate (R02439, EC 2.7.1.16). Catalysed by L-ribulokinase: GH5_00008.
